Cyanoamino acid metabolism - Spiroplasma sp. TU-14
KEGG pathway spit00460
Organism: Spiroplasma sp. TU-14 (Prokaryotes > Bacteria > Mycoplasmatota > Spiroplasma)
Genes are placed on KEGG's reference pathway by orthology. The organism may not use every step.
Class: Metabolism > Metabolism of other amino acids

[Reactions]
L-Aspartate => L-Asparagine. ATP + L-Aspartate + Ammonia <=> AMP + Diphosphate + L-Asparagine (R00483, EC 6.3.1.1). Catalysed by aspartate--ammonia ligase: asnA (STU14_v1c00200).
3-Cyano-L-alanine => gamma-Glutamyl-beta-cyanoalanine. 3-Cyano-L-alanine + L-Glutamate <=> gamma-Glutamyl-beta-cyanoalanine + H2O (R03970, EC 2.3.2.2). Catalysed by gamma-glutamyltranspeptidase / glutathione hydrolase / leukotriene-C4 hydrolase: STU14_v1c07530.
3-Aminopropiononitrile => gamma-Glutamyl-beta-aminopropiononitrile. 3-Aminopropiononitrile + L-Glutamate <=> gamma-Glutamyl-beta-aminopropiononitrile + H2O (R03971, EC 2.3.2.2). Catalysed by gamma-glutamyltranspeptidase / glutathione hydrolase / leukotriene-C4 hydrolase: STU14_v1c07530.
Glycine <=> L-Serine. 5,10-Methylenetetrahydrofolate + Glycine + H2O <=> Tetrahydrofolate + L-Serine (R00945, EC 2.1.2.1). Catalysed by glycine hydroxymethyltransferase: glyA (STU14_v1c09990).
